Inorganic Ion Transport and Metabolism in Thermobifida fusca YX
Subsystem of KBase model GCF_000012405.1, a genome-scale metabolic model of Thermobifida fusca YX. It holds 9 reactions and 10 genes.
The model file names no subsystems; reactions are grouped by the subsystem or pathway that their identifiers have in BiGG, VMH, KEGG or MetaCyc, so a group may be only a fragment of its pathway.

1. Cadmium-translocating P-type ATPase, EC 3.6.3.3, 3.6.3.46, 3.A.3.-.-
   H2O [cytosol] + ATP [cytosol] + Cd2+ [cytosol] => ADP [cytosol] + Phosphate [cytosol] + H+ [cytosol] + Cd2+ [extracellular space]
   Genes: TFU_RS14160

2. FMNH2-dependent monooxygenase (sulfoacetate)
   O2 + FMNH2 + Sulfoacetate => H2O + Glyoxalate + FMN + H+ + Sulfite  (cytosol)
   Genes: TFU_RS07425 and TFU_RS07435

3. phosphate-transporting ATPase, EC 3.6.3.27, 3.A.1.7.-, 7.3.2.1
   H2O [cytosol] + ATP [cytosol] + Phosphate [extracellular space] <=> ADP [cytosol] + 2 Phosphate [cytosol] + H+ [cytosol]
   Genes: pstS [TFU_RS08065] and pstC [TFU_RS13640] and pstS [TFU_RS13635] and pstA [TFU_RS13645] and pstB [TFU_RS13650]

4. zinc transport via ABC system, EC 3.A.1.15.-, 7.2.2.s
   H2O [cytosol] + ATP [cytosol] + Zn2+ [extracellular space] => ADP [cytosol] + Phosphate [cytosol] + Zn2+ [cytosol] + H+ [cytosol]
   Genes: TFU_RS04265 and TFU_RS04270 and TFU_RS11415

5. FMN-dependent monooxygenase (taurine), EC 1.14.14.5
   O2 + Taurine + FMNH2 => H2O + FMN + H+ + Sulfite + Aminoacetaldehyde  (cytosol)
   Genes: TFU_RS07425 and TFU_RS07435

6. ATP phosphohydrolase (ferric-ion-transporting), EC 3.6.3.30, 7.2.2.e
   H2O [cytosol] + ATP [cytosol] + fe3 [extracellular space] => ADP [cytosol] + Phosphate [cytosol] + H+ [cytosol] + fe3 [cytosol]

7. Mercury (Hg+2) ABC transporter
   H2O [cytosol] + ATP [cytosol] + Hg2+ [cytosol] => ADP [cytosol] + Phosphate [cytosol] + H+ [cytosol] + Hg2+ [extracellular space]
   Genes: TFU_RS14160

8. FMNH2-dependent monooxygenase (ethanesulfonate)
   O2 + FMNH2 + ethanesulfonate => H2O + FMN + H+ + Acetaldehyde + Sulfite  (cytosol)
   Genes: TFU_RS07425 and TFU_RS07435

9. FMNH2-dependent monooxygenase, EC 1.14.14.5
   O2 + FMNH2 + Isethionate => H2O + FMN + H+ + Sulfite + Glycolaldehyde  (cytosol)
   Genes: TFU_RS07435 and TFU_RS07425